beta-Alanine metabolism in Sulfurimonas autotrophica DSM 16294
Subsystem of KBase model GCF_000147355.1, a genome-scale metabolic model of Sulfurimonas autotrophica DSM 16294. It holds 3 reactions and 3 genes.
The model file names no subsystems; reactions are grouped by the subsystem or pathway that their identifiers have in BiGG, VMH, KEGG or MetaCyc, so a group may be only a fragment of its pathway.

- L-Aspartate + H+ => CO2 + beta-Alanine in the cytosol. L-aspartate 1-carboxy-lyase (beta-alanine-forming) (EC 4.1.1.11, 4.1.1.15), encoded by SAUT_RS01490.
- NADH + 2 H+ + beta-Alanine <=> H2O + NAD + 3-Aminopropanal in the cytosol. 3-aminopropanal:NAD+ oxidoreductase (EC 1.2.1.-, 1.2.1.19, 1.2.1.3), encoded by SAUT_RS09650.
- ATP + beta-Alanine + Pantoate => PPi + AMP + 2 H+ + PAN in the cytosol. (R)-Pantoate:beta-alanine ligase (AMP-forming) (EC 6.3.2.1), encoded by SAUT_RS01655.

Genes: SAUT_RS01490, SAUT_RS09650, SAUT_RS01655